# Ascorbate and aldarate metabolism - Paenibacillus sp. FSL H7-0357
KEGG pathway paeh00053
Organism: Paenibacillus sp. FSL H7-0357 (Prokaryotes > Bacteria > Bacilli > Paenibacillus)
Projected from a reference pathway through KEGG orthologs, so not all of it need apply to this organism.
Class: Metabolism > Carbohydrate metabolism

[Reactions]
UDP-glucose => UDP-glucuronate. UDP-glucose + H2O + 2 NAD+ <=> UDP-glucuronate + 2 NADH + 2 H+ (R00286, EC 1.1.1.22). Catalysed by UDPglucose 6-dehydrogenase: H70357_05380, H70357_05505, H70357_28010.
L-Ribulose 5-phosphate <=> D-Xylulose 5-phosphate (R05850, EC 5.1.3.4). Catalysed by L-ribulose-5-phosphate 4-epimerase: araD (H70357_27030).
D-Glucuronolactone <=> D-Glucarate. D-Glucuronolactone + NAD+ + 2 H2O <=> D-Glucarate + NADH + H+ (R02957, EC 1.2.1.3). Catalysed by aldehyde dehydrogenase (NAD+): H70357_33630.
2,5-Dioxopentanoate <=> 2-Oxoglutarate. 2,5-Dioxopentanoate + NADP+ + H2O <=> 2-Oxoglutarate + NADPH + H+ (R00264, EC 1.2.1.3). Catalysed by aldehyde dehydrogenase (NAD+): H70357_33630.
D-Galacturonate => D-Galactaro-1,5-lactone. D-Galacturonate + NAD+ <=> D-Galactaro-1,5-lactone + NADH + H+ (R10841, EC 1.1.1.203). Catalysed by uronate dehydrogenase: H70357_14050.
